One subsystem of GECKO model of TFA model of The Consensus Genome-Scale Metabolic Model of Yeast (SchubertP/DeleteriousGenes), a genome-scale metabolic model of Saccharomyces cerevisiae S288C: 71 reactions and 4 genes.

reaction | equation | compartment | EC | gene rule | PMID
acetylcarnitine transport | O-acetylcarnitine [peroxisome] => O-acetylcarnitine [cytoplasm] + flux forward coupling for R_ACRNtp [cytoplasm] | several | - | - | -
AMP/ATP transporter | AMP [peroxisome] + ATP [cytoplasm] + H+ [peroxisome] + 0.808156 Peroxisomal adenine nucleotide transporter 1 [cytoplasm] => AMP [cytoplasm] + ATP [peroxisome] + H+ [cytoplasm] + flux forward coupling for R_ATP2tp_H [cytoplasm] | several | - | ANT1 [YPR128C] | -
ADP/ATP transporter | ADP [peroxisome] + ATP [cytoplasm] + H+ [peroxisome] + 0.808156 Peroxisomal adenine nucleotide transporter 1 [cytoplasm] => ADP [cytoplasm] + ATP [peroxisome] + H+ [cytoplasm] + flux forward coupling for R_ATPtp_H [cytoplasm] | several | - | ANT1 [YPR128C] | -
CO2 transport | CO2 [cytoplasm] => CO2 [peroxisome] + flux forward coupling for R_CO2tp [cytoplasm] | several | - | - | -
coenzyme A transport | CoA [peroxisome] => CoA [cytoplasm] + flux forward coupling for R_COAtp [cytoplasm] | several | - | - | -
carnitine-acetylcarnitine carrier | (R)-carnitine [cytoplasm] + O-acetylcarnitine [peroxisome] => (R)-carnitine [peroxisome] + O-acetylcarnitine [cytoplasm] + flux forward coupling for R_CRNCARtp [cytoplasm] | several | - | - | -
carnitine transport | (R)-carnitine [cytoplasm] => (R)-carnitine [peroxisome] + flux forward coupling for R_CRNtp [cytoplasm] | several | - | - | -
fatty acyl-CoA transport via ABC system (C22:0) | ATP [cytoplasm] + H2O [cytoplasm] + docosanoyl-CoA [cytoplasm] + 2.15836 Peroxisomal long-chain fatty acid import protein 1 [cytoplasm] + 2.22278 Peroxisomal long-chain fatty acid import protein 2 [cytoplasm] => ADP [cytoplasm] + H+ [cytoplasm] + phosphate [cytoplasm] + docosanoyl-CoA [peroxisome] | several | - | PXA2 [YKL188C] and PXA1 [YPL147W] | 17010456
L-erythro-4-hydroxyglutamate transport | erythro-4-hydroxy-L-glutamic acid [cytoplasm] <=> erythro-4-hydroxy-L-glutamic acid [peroxisome] | several | - | - | -
fatty acyl-CoA transport via ABC system (C16:0) | ATP [cytoplasm] + H2O [cytoplasm] + palmitoyl-CoA [cytoplasm] + 2.15836 Peroxisomal long-chain fatty acid import protein 1 [cytoplasm] + 2.22278 Peroxisomal long-chain fatty acid import protein 2 [cytoplasm] => ADP [cytoplasm] + H+ [cytoplasm] + palmitoyl-CoA [peroxisome] + phosphate [cytoplasm] + flux forward coupling for R_FA160COAabcp_1 [cytoplasm] | several | - | PXA2 [YKL188C] and PXA1 [YPL147W] | 17010456
water diffusion | H2O [cytoplasm] <=> H2O [peroxisome] | several | - | - | -
H+ diffusion | H+ [cytoplasm] => H+ [peroxisome] + flux forward coupling for R_Htx [cytoplasm] | several | - | - | -
fatty acyl-CoA transport via ABC system (C24:0) | ATP [cytoplasm] + H2O [cytoplasm] + tetracosanoyl-CoA [cytoplasm] + 2.15836 Peroxisomal long-chain fatty acid import protein 1 [cytoplasm] + 2.22278 Peroxisomal long-chain fatty acid import protein 2 [cytoplasm] => ADP [cytoplasm] + H+ [cytoplasm] + phosphate [cytoplasm] + tetracosanoyl-CoA [peroxisome] + flux forward coupling for R_LGNCCOAtcx_1 [cytoplasm] | several | - | PXA2 [YKL188C] and PXA1 [YPL147W] | 17010456
O2 transport | oxygen [cytoplasm] => oxygen [peroxisome] + flux forward coupling for R_O2tp [cytoplasm] | several | - | - | -
diphosphate transport | diphosphate [cytoplasm] => diphosphate [peroxisome] + flux forward coupling for R_PPItx [cytoplasm] | several | - | - | -
fatty acyl-CoA transport via ABC system (C18:0) | ATP [cytoplasm] + H2O [cytoplasm] + stearoyl-CoA [cytoplasm] + 2.15836 Peroxisomal long-chain fatty acid import protein 1 [cytoplasm] + 2.22278 Peroxisomal long-chain fatty acid import protein 2 [cytoplasm] => ADP [cytoplasm] + H+ [cytoplasm] + phosphate [cytoplasm] + stearoyl-CoA [peroxisome] + flux forward coupling for R_STCOATxc [cytoplasm] | several | - | PXA2 [YKL188C] and PXA1 [YPL147W] | 17010456
oxidized thioredoxin transport | TRX1 disulphide [cytoplasm] <=> TRX1 disulphide [peroxisome] | several | - | - | -
reduced thioredoxin transport | TRX1 [cytoplasm] <=> TRX1 [peroxisome] | several | - | - | -
fatty acyl-CoA transport via ABC system (C12:0) | ATP [cytoplasm] + H2O [cytoplasm] + lauroyl-CoA [cytoplasm] + 2.15836 Peroxisomal long-chain fatty acid import protein 1 [cytoplasm] + 2.22278 Peroxisomal long-chain fatty acid import protein 2 [cytoplasm] => ADP [cytoplasm] + H+ [cytoplasm] + lauroyl-CoA [peroxisome] + phosphate [cytoplasm] + flux forward coupling for R_r_2219 [cytoplasm] | several | - | PXA2 [YKL188C] and PXA1 [YPL147W] | 17010456
fatty acyl-CoA transport via ABC system (C14:0) | ATP [cytoplasm] + H2O [cytoplasm] + myristoyl-CoA [cytoplasm] + 2.15836 Peroxisomal long-chain fatty acid import protein 1 [cytoplasm] + 2.22278 Peroxisomal long-chain fatty acid import protein 2 [cytoplasm] => ADP [cytoplasm] + H+ [cytoplasm] + myristoyl-CoA [peroxisome] + phosphate [cytoplasm] + flux forward coupling for R_r_2220 [cytoplasm] | several | - | PXA2 [YKL188C] and PXA1 [YPL147W] | 17010456
fatty acyl-CoA transport via ABC system (C16:1) | ATP [cytoplasm] + H2O [cytoplasm] + palmitoleoyl-CoA(4-) [cytoplasm] + 2.15836 Peroxisomal long-chain fatty acid import protein 1 [cytoplasm] + 2.22278 Peroxisomal long-chain fatty acid import protein 2 [cytoplasm] => ADP [cytoplasm] + H+ [cytoplasm] + phosphate [cytoplasm] + palmitoleoyl-CoA(4-) [peroxisome] | several | - | PXA2 [YKL188C] and PXA1 [YPL147W] | 17010456
fatty acyl-CoA transport via ABC system (C18:1) | ATP [cytoplasm] + H2O [cytoplasm] + oleoyl-CoA [cytoplasm] + 2.15836 Peroxisomal long-chain fatty acid import protein 1 [cytoplasm] + 2.22278 Peroxisomal long-chain fatty acid import protein 2 [cytoplasm] => ADP [cytoplasm] + H+ [cytoplasm] + oleoyl-CoA [peroxisome] + phosphate [cytoplasm] + flux forward coupling for R_r_2224 [cytoplasm] | several | - | PXA2 [YKL188C] and PXA1 [YPL147W] | 17010456
fatty acyl-CoA transport via ABC system (C20:0) | ATP [cytoplasm] + H2O [cytoplasm] + icosanoyl-CoA [cytoplasm] + 2.15836 Peroxisomal long-chain fatty acid import protein 1 [cytoplasm] + 2.22278 Peroxisomal long-chain fatty acid import protein 2 [cytoplasm] => ADP [cytoplasm] + H+ [cytoplasm] + phosphate [cytoplasm] + icosanoyl-CoA [peroxisome] + flux forward coupling for R_r_2225 [cytoplasm] | several | - | PXA2 [YKL188C] and PXA1 [YPL147W] | 17010456
fatty acyl-CoA transport via ABC system (C26:0) | ATP [cytoplasm] + H2O [cytoplasm] + hexacosanoyl-CoA [cytoplasm] + 2.15836 Peroxisomal long-chain fatty acid import protein 1 [cytoplasm] + 2.22278 Peroxisomal long-chain fatty acid import protein 2 [cytoplasm] => ADP [cytoplasm] + H+ [cytoplasm] + hexacosanoyl-CoA [peroxisome] + phosphate [cytoplasm] + flux forward coupling for R_r_2228 [cytoplasm] | several | - | PXA2 [YKL188C] and PXA1 [YPL147W] | 17010456
CO2 transport (rev) | CO2 [peroxisome] => CO2 [cytoplasm] + flux reverse coupling for R_CO2tp [cytoplasm] | several | - | - | -
coenzyme A transport (rev) | CoA [cytoplasm] => CoA [peroxisome] + flux reverse coupling for R_COAtp [cytoplasm] | several | - | - | -
H+ diffusion (rev) | H+ [peroxisome] => H+ [cytoplasm] + flux reverse coupling for R_Htx [cytoplasm] | several | - | - | -
O2 transport (rev) | oxygen [peroxisome] => oxygen [cytoplasm] + flux reverse coupling for R_O2tp [cytoplasm] | several | - | - | -
diphosphate transport (rev) | diphosphate [peroxisome] => diphosphate [cytoplasm] + flux reverse coupling for R_PPItx [cytoplasm] | several | - | - | -
4-hydroxy-2-oxoglutarate transport | 4-hydroxy-2-oxoglutarate [cytoplasm] => 4-hydroxy-2-oxoglutarate [peroxisome] + flux forward coupling for R_4H2OGLTtp [cytoplasm] | several | - | - | -
4-hydroxy-2-oxoglutarate transport (rev) | 4-hydroxy-2-oxoglutarate [peroxisome] => 4-hydroxy-2-oxoglutarate [cytoplasm] + flux reverse coupling for R_4H2OGLTtp [cytoplasm] | several | - | - | -
AKG transporter, peroxisome | 2-oxoglutarate [cytoplasm] => 2-oxoglutarate [peroxisome] + flux forward coupling for R_AKGtp [cytoplasm] | several | - | - | -
AKG transporter, peroxisome (rev) | 2-oxoglutarate [peroxisome] => 2-oxoglutarate [cytoplasm] + flux reverse coupling for R_AKGtp [cytoplasm] | several | - | - | -
aspartate-glutamate transporter | L-aspartate [cytoplasm] + L-glutamate [peroxisome] => L-aspartate [peroxisome] + L-glutamate [cytoplasm] + flux forward coupling for R_ASPGLUtp [cytoplasm] | several | - | - | -
aspartate-glutamate transporter (rev) | L-aspartate [peroxisome] + L-glutamate [cytoplasm] => L-aspartate [cytoplasm] + L-glutamate [peroxisome] + flux reverse coupling for R_ASPGLUtp [cytoplasm] | several | - | - | -
citrate/malate antiport | (S)-malate [cytoplasm] + citrate [peroxisome] => (S)-malate [peroxisome] + citrate [cytoplasm] + flux forward coupling for R_CITtap [cytoplasm] | several | - | - | -
citrate/isocitrate antiport | citrate [cytoplasm] + isocitrate [peroxisome] => citrate [peroxisome] + isocitrate [cytoplasm] + flux forward coupling for R_CITtcp [cytoplasm] | several | - | - | -
citrate/isocitrate antiport (rev) | citrate [peroxisome] + isocitrate [cytoplasm] => citrate [cytoplasm] + isocitrate [peroxisome] + flux reverse coupling for R_CITtcp [cytoplasm] | several | - | - | -
citrate/malate antiport (rev) | (S)-malate [peroxisome] + citrate [cytoplasm] => (S)-malate [cytoplasm] + citrate [peroxisome] + flux reverse coupling for R_CITtap [cytoplasm] | several | - | - | -
malate/oxaloacetate shuttle (rev) | (S)-malate [cytoplasm] + oxaloacetate [peroxisome] => (S)-malate [peroxisome] + oxaloacetate [cytoplasm] + flux reverse coupling for R_MALOAAtp [cytoplasm] | several | - | - | -
malate/oxaloacetate shuttle | (S)-malate [peroxisome] + oxaloacetate [cytoplasm] => (S)-malate [cytoplasm] + oxaloacetate [peroxisome] + flux forward coupling for R_MALOAAtp [cytoplasm] | several | - | - | -
fatty acid transport | decanoate [cytoplasm] + 1.71424 Very long-chain fatty acid transport protein [cytoplasm] => decanoate [peroxisome] + flux forward coupling for R_FA100tp [cytoplasm] | several | - | FAT1 [YBR041W] | -
fatty acid transport (rev) | decanoate [peroxisome] + 1.71424 Very long-chain fatty acid transport protein [cytoplasm] => decanoate [cytoplasm] + flux reverse coupling for R_FA100tp [cytoplasm] | several | - | FAT1 [YBR041W] | -
fatty acid transport | laurate [cytoplasm] + 2.15836 Peroxisomal long-chain fatty acid import protein 1 [cytoplasm] + 2.22278 Peroxisomal long-chain fatty acid import protein 2 [cytoplasm] => laurate [peroxisome] | several | - | PXA2 [YKL188C] and PXA1 [YPL147W] | -
fatty acid transport (rev) | laurate [peroxisome] + 2.15836 Peroxisomal long-chain fatty acid import protein 1 [cytoplasm] + 2.22278 Peroxisomal long-chain fatty acid import protein 2 [cytoplasm] => laurate [cytoplasm] | several | - | PXA2 [YKL188C] and PXA1 [YPL147W] | -
fatty acid transport | myristate [cytoplasm] + 2.15836 Peroxisomal long-chain fatty acid import protein 1 [cytoplasm] + 2.22278 Peroxisomal long-chain fatty acid import protein 2 [cytoplasm] => myristate [peroxisome] | several | - | PXA2 [YKL188C] and PXA1 [YPL147W] | -
fatty acid transport (rev) | myristate [peroxisome] + 2.15836 Peroxisomal long-chain fatty acid import protein 1 [cytoplasm] + 2.22278 Peroxisomal long-chain fatty acid import protein 2 [cytoplasm] => myristate [cytoplasm] | several | - | PXA2 [YKL188C] and PXA1 [YPL147W] | -
fatty acid transport | palmitate [cytoplasm] + 2.15836 Peroxisomal long-chain fatty acid import protein 1 [cytoplasm] + 2.22278 Peroxisomal long-chain fatty acid import protein 2 [cytoplasm] => palmitate [peroxisome] + flux forward coupling for R_FA160tp [cytoplasm] | several | - | PXA2 [YKL188C] and PXA1 [YPL147W] | -
fatty acid transport (rev) | palmitate [peroxisome] + 2.15836 Peroxisomal long-chain fatty acid import protein 1 [cytoplasm] + 2.22278 Peroxisomal long-chain fatty acid import protein 2 [cytoplasm] => palmitate [cytoplasm] + flux reverse coupling for R_FA160tp [cytoplasm] | several | - | PXA2 [YKL188C] and PXA1 [YPL147W] | -
fatty acid transport | palmitoleate [cytoplasm] + 1.71424 Very long-chain fatty acid transport protein [cytoplasm] => palmitoleate [peroxisome] | several | - | FAT1 [YBR041W] | -
fatty acid transport (rev) | palmitoleate [peroxisome] + 1.71424 Very long-chain fatty acid transport protein [cytoplasm] => palmitoleate [cytoplasm] | several | - | FAT1 [YBR041W] | -
fatty acid transport | octanoate [cytoplasm] => octanoate [peroxisome] + flux forward coupling for R_FA80tp [cytoplasm] | several | - | - | -
fatty acid transport (rev) | octanoate [peroxisome] => octanoate [cytoplasm] + flux reverse coupling for R_FA80tp [cytoplasm] | several | - | - | -
glyoxylate transport | glyoxylate [cytoplasm] => glyoxylate [peroxisome] + flux forward coupling for R_GLXtp [cytoplasm] | several | - | - | -
glyoxylate transport (rev) | glyoxylate [peroxisome] => glyoxylate [cytoplasm] + flux reverse coupling for R_GLXtp [cytoplasm] | several | - | - | -
hexanoate (n-C6:0) transport, cytoplasm-peroxisome | hexanoate [cytoplasm] => hexanoate [peroxisome] + flux forward coupling for R_HXAt2 [cytoplasm] | several | - | - | -
hexanoate (n-C6:0) transport, cytoplasm-peroxisome (rev) | hexanoate [peroxisome] => hexanoate [cytoplasm] + flux reverse coupling for R_HXAt2 [cytoplasm] | several | - | - | -
3-(4-hydroxyphenyl)pyruvate transport | 3-(4-hydroxyphenyl)pyruvate [cytoplasm] + H+ [cytoplasm] => 3-(4-hydroxyphenyl)pyruvate [peroxisome] + H+ [peroxisome] + flux forward coupling for R_r_4601 [cytoplasm] | several | - | - | -
3-(4-hydroxyphenyl)pyruvate transport (rev) | 3-(4-hydroxyphenyl)pyruvate [peroxisome] + H+ [peroxisome] => 3-(4-hydroxyphenyl)pyruvate [cytoplasm] + H+ [cytoplasm] + flux reverse coupling for R_r_4601 [cytoplasm] | several | - | - | -
butyrate (n-C4:0) transport, cytoplasm-peroxisome | butyrate [cytoplasm] => butyrate [peroxisome] + flux forward coupling for R_tx_but_c2p [cytoplasm] | several | - | - | -
butyrate (n-C4:0) transport, cytoplasm-peroxisome (rev) | butyrate [peroxisome] => butyrate [cytoplasm] + flux reverse coupling for R_tx_but_c2p [cytoplasm] | several | - | - | -
NMN transport | NMN [cytoplasm] => NMN [peroxisome] + flux forward coupling for R_tx_nmn_c2p [cytoplasm] | several | - | - | -
NMN transport (rev) | NMN [peroxisome] => NMN [cytoplasm] + flux reverse coupling for R_tx_nmn_c2p [cytoplasm] | several | - | - | -
octadecanoate (n-C18:0) transport | stearate [cytoplasm] + 2.15836 Peroxisomal long-chain fatty acid import protein 1 [cytoplasm] + 2.22278 Peroxisomal long-chain fatty acid import protein 2 [cytoplasm] => stearate [peroxisome] + flux forward coupling for R_tx_ocdca_c2p [cytoplasm] | several | - | PXA2 [YKL188C] and PXA1 [YPL147W] | 8993619
octadecanoate (n-C18:0) transport (rev) | stearate [peroxisome] + 2.15836 Peroxisomal long-chain fatty acid import protein 1 [cytoplasm] + 2.22278 Peroxisomal long-chain fatty acid import protein 2 [cytoplasm] => stearate [cytoplasm] + flux reverse coupling for R_tx_ocdca_c2p [cytoplasm] | several | - | PXA2 [YKL188C] and PXA1 [YPL147W] | 8993619
octadecenoate (n-C18:1) transport, cytoplasm-peroxisome | oleate [cytoplasm] + 2.15836 Peroxisomal long-chain fatty acid import protein 1 [cytoplasm] + 2.22278 Peroxisomal long-chain fatty acid import protein 2 [cytoplasm] => oleate [peroxisome] + flux forward coupling for R_tx_ocdcea_c2p [cytoplasm] | several | - | PXA2 [YKL188C] and PXA1 [YPL147W] | -
octadecenoate (n-C18:1) transport, cytoplasm-peroxisome (rev) | oleate [peroxisome] + 2.15836 Peroxisomal long-chain fatty acid import protein 1 [cytoplasm] + 2.22278 Peroxisomal long-chain fatty acid import protein 2 [cytoplasm] => oleate [cytoplasm] + flux reverse coupling for R_tx_ocdcea_c2p [cytoplasm] | several | - | PXA2 [YKL188C] and PXA1 [YPL147W] | -
propionate transport, cytosol | propionate [peroxisome] => propionate [cytoplasm] + flux forward coupling for R_tx_s_4250_p2c [cytoplasm] | several | - | - | -
propionate transport, cytosol (rev) | propionate [cytoplasm] => propionate [peroxisome] + flux reverse coupling for R_tx_s_4250_p2c [cytoplasm] | several | - | - | -
tyrosine transport | L-tyrosine [cytoplasm] => L-tyrosine [peroxisome] + flux forward coupling for R_tx_tyr__L_c2p [cytoplasm] | several | - | - | -
tyrosine transport (rev) | L-tyrosine [peroxisome] => L-tyrosine [cytoplasm] + flux reverse coupling for R_tx_tyr__L_c2p [cytoplasm] | several | - | - | -

Subsystem: Transport [c, p]